AGORA2 Escherichia coli KTE198: Peptide metabolism
Organism: Escherichia coli KTE198
18 reactions and 10 genes.

- L-alanyl-L-aspartate + H2O ⇌ L-alanine + L-aspartate in the cytosol. Hydrolysis of L-alanyl-L-aspartate (EC 3.4.11.23), encoded by (WP_001018194.1 or A157_RS10305) or A157_RS11905 or A157_RS22220 or A157_RS06460 or A157_RS09855 or A157_RS06980 or (A157_RS21315 or WP_000133592.1) or (A157_RS06980 or A157_RS11735).
- L-alanyl-L-glutamine + H2O ⇌ L-alanine + L-glutamine in the cytosol. Hydrolysis of L-alanyl-L-glutamine (EC 3.4.11.23), encoded by (WP_001018194.1 or A157_RS10305) or A157_RS11905 or A157_RS22220 or A157_RS06460 or A157_RS09855 or A157_RS06980 or (A157_RS21315 or WP_000133592.1) or (A157_RS06980 or A157_RS11735).
- L-alanyl-L-glutamate + H2O ⇌ L-alanine + L-glutamate in the cytosol. Hydrolysis of L-alanyl-L-glutamate (EC 3.4.11.23), encoded by (A157_RS10305 or WP_001018194.1) or A157_RS11905 or A157_RS22220 or A157_RS06460 or A157_RS09855 or A157_RS06980 or (WP_000133592.1 or A157_RS21315) or (A157_RS11735 or A157_RS06980).
- L-alanylglycine + H2O ⇌ L-alanine + Glycine in the cytosol. Hydrolysis of L-alanylglycine (EC 3.4.11.23), encoded by (WP_001018194.1 or A157_RS10305) or A157_RS11905 or A157_RS22220 or A157_RS06460 or A157_RS09855 or A157_RS06980 or (A157_RS21315 or WP_000133592.1) or (A157_RS11735 or A157_RS06980).
- L-alanyl-L-histidine + H2O ⇌ L-alanine + L-histidine in the cytosol. Hydrolysis of L-alanyl-L-histidine (EC 3.4.11.23), encoded by (A157_RS10305 or WP_001018194.1) or A157_RS11905 or A157_RS22220 or A157_RS06460 or A157_RS09855 or A157_RS06980 or (WP_000133592.1 or A157_RS21315) or (A157_RS11735 or A157_RS06980).
- L-alanyl-L-leucine + H2O ⇌ L-alanine + L-leucine in the cytosol. Hydrolysis of L-alanyl-L-leucine (EC 3.4.11.23), encoded by (A157_RS10305 or WP_001018194.1) or A157_RS11905 or A157_RS22220 or A157_RS06460 or A157_RS09855 or A157_RS06980 or (WP_000133592.1 or A157_RS21315) or (A157_RS11735 or A157_RS06980).
- L-alanyl-L-threonine + H2O ⇌ L-alanine + L-threonine in the cytosol. Hydrolysis of L-alanyl-L-threonine (EC 3.4.11.23), encoded by (A157_RS10305 or WP_001018194.1) or A157_RS11905 or A157_RS22220 or A157_RS06460 or A157_RS09855 or A157_RS06980 or (A157_RS21315 or WP_000133592.1) or (A157_RS11735 or A157_RS06980).
- H2O + L-methionyl-L-alanine ⇌ L-alanine + L-methionine in the cytosol. Hydrolysis of L-methionyl-L-alanine (EC 3.4.11.23), encoded by (WP_001018194.1 or A157_RS10305) or A157_RS11905 or A157_RS22220 or A157_RS06460 or A157_RS09855 or A157_RS06980 or (A157_RS21315 or WP_000133592.1) or (A157_RS06980 or A157_RS11735).
- Glycyl-L-methionine + H2O ⇌ Glycine + L-methionine in the cytosol. Hydrolysis of Glycyl-L-methionine (EC 3.4.11.23), encoded by (WP_001018194.1 or A157_RS10305) or A157_RS11905 or A157_RS22220 or A157_RS06460 or A157_RS09855 or A157_RS06980 or (A157_RS21315 or WP_000133592.1) or (A157_RS06980 or A157_RS11735).
- Glycyl-L-asparagine + H2O ⇌ L-asparagine + Glycine in the cytosol. Hydrolysis of Glycyl-L-asparagine (EC 3.4.11.23), encoded by (A157_RS10305 or WP_001018194.1) or A157_RS11905 or A157_RS22220 or A157_RS06460 or A157_RS09855 or A157_RS06980 or (WP_000133592.1 or A157_RS21315) or (A157_RS11735 or A157_RS06980).
- Glycyl-L-aspartate + H2O ⇌ L-aspartate + Glycine in the cytosol. Hydrolysis of Glycyl-L-aspartate (EC 3.4.11.23), encoded by (WP_001018194.1 or A157_RS10305) or A157_RS11905 or A157_RS22220 or A157_RS06460 or A157_RS09855 or A157_RS06980 or (WP_000133592.1 or A157_RS21315) or (A157_RS06980 or A157_RS11735).
- Glycyl-L-glutamine + H2O ⇌ L-glutamine + Glycine in the cytosol. Hydrolysis of Glycyl-L-glutamine (EC 3.4.11.23), encoded by (WP_001018194.1 or A157_RS10305) or A157_RS11905 or A157_RS22220 or A157_RS06460 or A157_RS09855 or A157_RS06980 or (WP_000133592.1 or A157_RS21315) or (A157_RS11735 or A157_RS06980).
- Glycyl-L-glutamate + H2O ⇌ L-glutamate + Glycine in the cytosol. Hydrolysis of Glycyl-L-glutamate (EC 3.4.11.23), encoded by (A157_RS10305 or WP_001018194.1) or A157_RS11905 or A157_RS22220 or A157_RS06460 or A157_RS09855 or A157_RS06980 or (A157_RS21315 or WP_000133592.1) or (A157_RS11735 or A157_RS06980).
- Glycylleucine + H2O ⇌ Glycine + L-leucine in the cytosol. Hydrolysis of Glycylleucine (EC 3.4.11.2), encoded by (A157_RS10305 or WP_001018194.1) or A157_RS11905 or A157_RS22220 or A157_RS06460 or A157_RS09855 or A157_RS06980 or (WP_000133592.1 or A157_RS21315) or (A157_RS06980 or A157_RS11735).
- Glycylphenylalanine + H2O ⇌ Glycine + L-phenylalanine in the cytosol. Hydrolysis of Glycylphenylalanine (EC 3.4.11.2), encoded by (WP_001018194.1 or A157_RS10305) or A157_RS11905 or A157_RS22220 or A157_RS06460 or A157_RS09855 or A157_RS06980 or (WP_000133592.1 or A157_RS21315) or (A157_RS11735 or A157_RS06980).
- Glycylproline + H2O ⇌ Glycine + L-proline in the cytosol. Hydrolysis of Prolylglycine (EC 3.4.13.18), encoded by (A157_RS10305 or WP_001018194.1) or A157_RS11905 or A157_RS22220 or A157_RS06460 or A157_RS09855 or A157_RS06980 or (A157_RS21315 or WP_000133592.1) or (A157_RS11735 or A157_RS06980).
- Glycyl-L-tyrosine + H2O ⇌ Glycine + L-tyrosine in the cytosol. Hydrolysis of Glycyl-L-tyrosine (EC 3.4.11.23), encoded by (A157_RS10305 or WP_001018194.1) or A157_RS11905 or A157_RS22220 or A157_RS06460 or A157_RS09855 or A157_RS06980 or (A157_RS21315 or WP_000133592.1) or (A157_RS06980 or A157_RS11735).
- Gly-Cys + H2O → L-cysteine + Glycine in the cytosol. Gly-Cys aminopeptidase, encoded by (WP_001018194.1 or A157_RS10305) or A157_RS11905 or A157_RS22220 or A157_RS06460 or A157_RS09855 or A157_RS06980 or (WP_000133592.1 or A157_RS21315) or (A157_RS11735 or A157_RS06980).